One subsystem of KBase model GCF_000218545.1, a genome-scale metabolic model of Cellulomonas gilvus ATCC 13127: 18 reactions and 13 genes.
The model file names no subsystems; reactions are grouped by the subsystem or pathway that their identifiers have in BiGG, VMH, KEGG or MetaCyc, so a group may be only a fragment of its pathway.

- FAD + L-Proline <=> FADH2 + 1-Pyrroline-5-carboxylate in the cytosol. Proline dehydrogenase (EC 1.5.99.8), encoded by CELGI_RS07585.
- NADP + L-Proline <=> NADPH + 2 H+ + 1-Pyrroline-5-carboxylate in the cytosol. L-Proline:NADP+ 5-oxidoreductase (EC 1.5.1.2), encoded by CELGI_RS13060.
- NAD + L-Proline <=> NADH + 2 H+ + 1-Pyrroline-5-carboxylate in the cytosol. L-Proline:NAD+ 5-oxidoreductase (EC 1.5.1.2), encoded by CELGI_RS13060.
- 2-Oxoglutarate + N-Acetylornithine <=> L-Glutamate + 2-Acetamido-5-oxopentanoate in the cytosol. N2-Acetyl-L-ornithine:2-oxoglutarate aminotransferase (EC 2.6.1.11), encoded by CELGI_RS09840.
- ATP + L-Glutamate <=> ADP + L-Glutamyl 5-phosphate in the cytosol. ATP:L-glutamate 5-phosphotransferase (EC 2.7.2.11), encoded by CELGI_RS05995.
- NADPH + H+ + L-Glutamyl 5-phosphate => NADP + Phosphate + L-Glutamate5-semialdehyde in the cytosol. L-glutamate-5-semialdehyde:NADP+ 5-oxidoreductase (phosphorylating) (EC 1.2.1.41), encoded by CELGI_RS06000.
- L-Glutamate5-semialdehyde => H2O + H+ + 1-Pyrroline-5-carboxylate in the cytosol. L-glutamate 5-semialdehyde dehydratase (spontaneous), no gene assigned.
- 2-Oxoglutarate + Ornithine <=> L-Glutamate + L-Glutamate5-semialdehyde in the cytosol. L-Ornithine:2-oxo-acid aminotransferase (EC 2.6.1.13), encoded by CELGI_RS02570.
- L-Glutamate + N-Acetylornithine <=> Ornithine + N-Acetyl-L-glutamate in the cytosol. N2-Acetyl-L-ornithine:L-glutamate N-acetyltransferase (EC 2.3.1.35), encoded by CELGI_RS09850.
- Ornithine + Carbamoylphosphate => Phosphate + H+ + Citrulline in the cytosol. Carbamoyl-phosphate:L-ornithine carbamoyltransferase (EC 2.1.3.3), encoded by CELGI_RS09835.
- Ornithine + H+ => CO2 + Putrescine in the cytosol. L-ornithine carboxy-lyase (putrescine-forming) (EC 4.1.1.17), no gene assigned.
- ATP + N-Acetyl-L-glutamate <=> ADP + n-acetylglutamyl-phosphate in the cytosol. ATP:N-acetyl-L-glutamate 5-phosphotransferase (EC 2.7.2.8), encoded by CELGI_RS09845.
- NADPH + H+ + n-acetylglutamyl-phosphate => NADP + Phosphate + 2-Acetamido-5-oxopentanoate in the cytosol. N-acetyl-L-glutamate-5-semialdehyde:NADP+ 5-oxidoreductase (phosphrylating) (EC 1.2.1.38), encoded by CELGI_RS09855.
- H2O + NAD + L-Glutamate5-semialdehyde => NADH + L-Glutamate + 2 H+ in the cytosol. L-Glutamate 5-semialdehyde:NAD+ oxidoreductase (EC 1.2.1.88, 1.5.1.12), encoded by CELGI_RS07585.
- FAD + trans-4-Hydroxy-L-proline <=> FADH2 + 3-Hydroxy-L-1-pyrroline-5-carboxylate in the cytosol. trans-4-Hydroxy-L-proline:(acceptor) oxidoreductase (EC 1.5.-.-), encoded by CELGI_RS07585.
- H2O + NADP + 4-Aminobutanal => NADPH + 2 H+ + GABA in the cytosol. 4-Aminobutyraldehyde:NAD+ oxidoreductase (EC 1.2.1.3), encoded by CELGI_RS15480.
- H2O + NAD + 4-Aminobutanal => NADH + 2 H+ + GABA in the cytosol. 4-aminobutanal:NAD+ 1-oxidoreductase (EC 1.2.1.-, 1.2.1.19, 1.2.1.3), encoded by CELGI_RS15480.
- H2O + 3 H+ + Allophanate => 2 CO2 + 2 NH3 in the cytosol. Urea-1-carboxylate amidohydrolase (EC 3.5.1.54), encoded by CELGI_RS13195 and CELGI_RS13190.

Genes: CELGI_RS05995, CELGI_RS09850, CELGI_RS07585, CELGI_RS09840, CELGI_RS09845, CELGI_RS13060, CELGI_RS15480, CELGI_RS06000, CELGI_RS02570, CELGI_RS09855, CELGI_RS13195, CELGI_RS13190, CELGI_RS09835

Subsystem: Arginine and proline metabolism